iCN718 strain model 1096995.4: Purine metabolism (De novo)
Organism: Acinetobacter baumannii strain 1096995.4
14 reactions and 15 genes.

1. Glutamine phosphoribosyldiphosphate amidotransferase (GLUPRT), EC 2.4.2.14
   L-Glutamine + H2O + 5-Phospho-alpha-D-ribose 1-diphosphate => L-Glutamate + Diphosphate + 5-Phospho-beta-D-ribosylamine  (cytosol)
   Genes: ABAYE1280

2. Phosphoribosylamine---glycine ligase (PPRGL), EC 6.3.4.13
   ATP C10H12N5O13P3 + Glycine + 5-Phospho-beta-D-ribosylamine <=> ADP C10H12N5O10P2 + N1-(5-Phospho-D-ribosyl)glycinamide + 2 H+ + Phosphate  (cytosol)
   Genes: ABAYE1366

3. Phosphoribosylglycinamide formyltransferase (GARFT), EC 2.1.2.2
   10-Formyltetrahydrofolate + N1-(5-Phospho-D-ribosyl)glycinamide => N2-Formyl-N1-(5-phospho-D-ribosyl)glycinamide + H+ + 5,6,7,8-Tetrahydrofolate  (cytosol)
   Genes: ABAYE0888 or ABAYE2179

4. Phosphoribosylformylglycinamidine synthase (PRFGS), EC 6.3.5.3
   ATP C10H12N5O13P3 + N2-Formyl-N1-(5-phospho-D-ribosyl)glycinamide + L-Glutamine + H2O => ADP C10H12N5O10P2 + 2-(Formamido)-N1-(5-phospho-D-ribosyl)acetamidine + L-Glutamate + H+ + Phosphate  (cytosol)
   Genes: ABAYE0912

5. Phosphoribosylformylglycinamidine cyclo-ligase (PRFGCL), EC 6.3.3.1
   ATP C10H12N5O13P3 + 2-(Formamido)-N1-(5-phospho-D-ribosyl)acetamidine => ADP C10H12N5O10P2 + 5-amino-1-(5-phospho-D-ribosyl)imidazole + Phosphate  (cytosol)
   Genes: ABAYE0889

6. Phosphoribosylaminoimidazole carboxylase  ATP dependent (AIRC1)
   5-amino-1-(5-phospho-D-ribosyl)imidazole + ATP C10H12N5O13P3 + CO2 + H2O => 5-amino-1-(5-phospho-D-ribosyl)imidazole-4-carboxylate + ADP C10H12N5O10P2 + 2 H+ + Phosphate  (cytosol)
   Genes: ABAYE3871 and ABAYE3872

7. Phosphoribosylaminoimidazolesuccinocarboxamide synthase (PRASCSi), EC 6.3.2.6
   5-amino-1-(5-phospho-D-ribosyl)imidazole-4-carboxylate + L-Aspartate + ATP C10H12N5O13P3 <=> (S)-2-[5-Amino-1-(5-phospho-D-ribosyl)imidazole-4-carboxamido]succinate + ADP C10H12N5O10P2 + H+ + Phosphate  (cytosol)
   Genes: ABAYE0056

8. Adenylosuccinate lyase (ADSL2r), EC 4.3.2.2
   (S)-2-[5-Amino-1-(5-phospho-D-ribosyl)imidazole-4-carboxamido]succinate <=> 5-Amino-1-(5-Phospho-D-ribosyl)imidazole-4-carboxamide + Fumarate  (cytosol)
   Genes: ABAYE1039

9. Phosphoribosylaminoimidazolecarboxamide formyltransferase (AICART), EC 2.1.2.3
   10-Formyltetrahydrofolate + 5-Amino-1-(5-Phospho-D-ribosyl)imidazole-4-carboxamide <=> 5-Formamido-1-(5-phospho-D-ribosyl)imidazole-4-carboxamide + 5,6,7,8-Tetrahydrofolate  (cytosol)
   Genes: ABAYE1367

10. IMP cyclohydrolase (IMPC), EC 2.1.2.3, 3.5.4.10
   H2O + IMP <=> 5-Formamido-1-(5-phospho-D-ribosyl)imidazole-4-carboxamide  (cytosol)
   Genes: ABAYE1367

11. Adenylsuccinate lyase (ADSL1r), EC 4.3.2.2
   N6-(1,2-Dicarboxyethyl)-AMP <=> AMP C10H12N5O7P + Fumarate  (cytosol)
   Genes: ABAYE1039

12. Adenylosuccinate synthase (ADSS), EC 6.3.4.4
   L-Aspartate + GTP C10H12N5O14P3 + IMP => N6-(1,2-Dicarboxyethyl)-AMP + GDP C10H12N5O11P2 + 2 H+ + Phosphate  (cytosol)
   Genes: ABAYE2592

13. IMP dehydrogenase (IMPD), EC 1.1.1.205
   H2O + IMP + NAD+ => H+ + NADH + Xanthosine 5'-phosphate  (cytosol)
   Genes: ABAYE0166

14. GMP synthase (GMPS2), EC 6.3.5.2
   ATP C10H12N5O13P3 + L-Glutamine + H2O + Xanthosine 5'-phosphate => AMP C10H12N5O7P + L-Glutamate + GMP C10H12N5O8P + 2 H+ + Diphosphate  (cytosol)
   Genes: ABAYE1456 or ABAYE3740